One subsystem of AGORA2 Clostridium perfringens B str ATCC 3626, a genome-scale metabolic model of Clostridium perfringens B str ATCC 3626, version 2.01: 174 reactions and 61 genes (part 1 of 2).

- 3-Hydroxypropanal + proton + Nicotinamide adenine dinucleotide - reduced <-> Propane-1,3-diol + Nicotinamide adenine dinucleotide in the cytosol. 1,3-propanediol dehydrogenase, reversible (EC 1.1.1.202), encoded by AC1_RS04555 or AC1_RS04555.
- 1-Alkenyl-2-acylglycerol + CDPcholine <-> Choline plasmalogen + CMP + proton in the cytosol. CDPcholine:1-alkenyl-2-acylglycerol cholinephosphotransferase, encoded by WP_003458583.1.
- 14-methyl-hexa-decanoyl-ACP + Coenzyme A <-> acyl carrier protein + fa12coa,Anteiso-C17:0 CoA Anteisoheptadecanoyl-CoA in the cytosol. 14-methyl-hexa-decanoyl-ACP[acyl-carrier-protein] transferase (EC 2.3.1.180), encoded by AC1_RS10675 or WP_003458576.1.
- 2-methylbutanoyl-CoA(4-) + acyl carrier protein <-> 2-methylbutanoyl-ACP,2-methylbutyryl-ACP + Coenzyme A in the cytosol. 2-methylbutanoyl-CoA[acyl-carrier-protein] transferase (EC 2.3.1.180), encoded by AC1_RS10675 or WP_003458576.1.
- 12-methyl-tetra-decanoyl-ACP + Coenzyme A <-> acyl carrier protein + fa4coa,Anteiso-C15:0 CoA Anteisopentadecanoyl-CoA in the cytosol. 12-methyl-tetra-decanoyl-ACP[acyl-carrier-protein] transferase (EC 2.3.1.180), encoded by WP_003458576.1 or AC1_RS10675.
- acyl carrier protein + isobutyryl-CoA(4-) <-> 2-methylpropionyl-ACP,isobutyryl-ACP + Coenzyme A in the cytosol. 2-methylpropionyl-CoA[acyl-carrier-protein] transferase (EC 2.3.1.180), encoded by AC1_RS10675 or WP_003458576.1.
- 14-methyl-pentadecanoyl-ACP + Coenzyme A <-> acyl carrier protein + fa6coa,Iso-C16:0 CoA Isohexadecanoyl-CoA in the cytosol. 14-methyl-pentadecanoyl-ACP[acyl-carrier-protein] transferase (EC 2.3.1.180), encoded by WP_003458576.1 or AC1_RS10675.
- 15-methyl-hexa-decanoyl-ACP + Coenzyme A <-> acyl carrier protein + fa11coa, Iso-C17:0 CoA Isoheptadecanoyl-CoA in the cytosol. 15-methyl-hexa-decanoyl-ACP[acyl-carrier-protein] transferase (EC 2.3.1.180), encoded by WP_003458576.1 or AC1_RS10675.
- 13-methyl-tetra-decanoyl-ACP + Coenzyme A <-> acyl carrier protein + fa3coa,Iso-C15:0 CoA Isopentadecanoyl-CoA in the cytosol. 13-methyl-tetra-decanoyl-ACP[acyl-carrier-protein] transferase (EC 2.3.1.180), encoded by AC1_RS10675 or WP_003458576.1.
- 12-methyl-tridecanoyl-ACP + Coenzyme A <-> acyl carrier protein + fa1coa,Iso-C14:0 CoA Isotetradecanoyl-CoA in the cytosol. 12-methyl-tridecanoyl-ACP[acyl-carrier-protein] transferase (EC 2.3.1.180), encoded by WP_003458576.1 or AC1_RS10675.
- acyl carrier protein + Isovaleryl-CoA <-> 3-methylbutanoyl-ACP,isovaleryl-ACP + Coenzyme A in the cytosol. 3-methylbutanoyl-CoA[acyl-carrier-protein] transferase (EC 2.3.1.180), encoded by AC1_RS10675 or WP_003458576.1.
- Coenzyme A + Palmitoyl-ACP (n-C16:0ACP) <-> acyl carrier protein + Palmitoyl-CoA (n-C16:0CoA) in the cytosol. hexadecanoyl-ACP[acyl-carrier-protein] transferase (EC 2.3.1.180), encoded by AC1_RS10675 or WP_003458576.1.
- Coenzyme A + Octadecanoyl-ACP (n-C18:0ACP) <-> acyl carrier protein + Stearoyl-CoA (n-C18:0CoA) in the cytosol. stearyl-ACP[acyl-carrier-protein] transferase (EC 2.3.1.180), encoded by WP_003458576.1 or AC1_RS10675.
- Coenzyme A + Myristoyl-ACP (n-C14:0ACP) <-> acyl carrier protein + Tetradecanoyl-CoA (n-C14:0CoA) in the cytosol. tetradecanoyl-ACP[acyl-carrier-protein] transferase (EC 2.3.1.180), encoded by WP_003458576.1 or AC1_RS10675.
- 1-tetradecanoyl-sn-glycerol 3-phosphate + Tetradecanoyl-CoA (n-C14:0CoA) -> Coenzyme A + 1,2-ditetradecanoyl-sn-glycerol 3-phosphate in the cytosol. myristoyl-1-acylglycerol-3-phosphate O-acyltransferase (EC 2.3.1.51), encoded by AC1_RS06820.
- CTP + proton + 1,2-ditetradecanoyl-sn-glycerol 3-phosphate -> CDP-1,2-ditetradecanoylglycerol + Diphosphate in the cytosol. CDP-diacylglycerol synthetase (n-C14:0) (EC 2.7.7.41), encoded by AC1_RS13740 or I6G60_RS06865.
- CDP-1,2-ditetradecanoylglycerol + Glycerol 3-phosphate -> CMP + proton + Phosphatidylglycerophosphate (ditetradecanoyl, n-C14:0) in the cytosol. Phosphatidylglycerol synthase (n-C14:0) (EC 2.7.8.5), encoded by AC1_RS08390 or WP_003459792.1 or AC1_RS13845.
- CDP-1,2-ditetradecanoylglycerol + L-serine -> CMP + proton + phosphatidylserine (ditetradecanoyl, n-C14:0) in the cytosol. Phosphatidylserine syntase (n-C14:0) (EC 2.7.8.8), encoded by pssA or AC1_RS16540.
- 1-octadecanoyl-sn-glycerol 3-phosphate + Stearoyl-CoA (n-C18:0CoA) -> Coenzyme A + 1,2-dioctadecanoyl-sn-glycerol 3-phosphate in the cytosol. stearoyl-1-acylglycerol-3-phosphate O-acyltransferase (EC 2.3.1.51), encoded by AC1_RS06820.
- CTP + proton + 1,2-dioctadecanoyl-sn-glycerol 3-phosphate -> CDP-1,2-dioctadecanoylglycerol + Diphosphate in the cytosol. CDP-diacylglycerol synthetase (n-C18:0) (EC 2.7.7.41), encoded by AC1_RS13740 or I6G60_RS06865.
- CDP-1,2-dioctadecanoylglycerol + Glycerol 3-phosphate -> CMP + proton + Phosphatidylglycerophosphate (dioctadecanoyl, n-C18:0) in the cytosol. Phosphatidylglycerol synthase (n-C18:0) (EC 2.7.8.5), encoded by AC1_RS13845 or WP_003459792.1 or AC1_RS08390.
- Water + Phosphatidylglycerophosphate (dioctadecanoyl, n-C18:0) -> Phosphatidylglycerol (dioctadecanoyl, n-C18:0) + hydrogenphosphate in the cytosol. phosphatidylglycerol phosphate phosphatase (n-C18:0) (EC 3.1.3.27), no gene assigned.
- 2 Phosphatidylglycerol (dioctadecanoyl, n-C18:0) <-> cardiolipin (tetraoctadecanoyl, n-C18:0) + Glycerol in the cytosol. stearoyl-cardiolipin synthase (EC 2.7.8.-), encoded by AC1_RS15180 or AC1_RS06880 or AC1_RS06175 or AC1_RS02535.
- 2 Phosphatidylglycerol (ditetradecanoyl, n-C14:0) <-> cardiolipin (tetratetradecanoyl, n-C14:0) + Glycerol in the cytosol. myristoyl-cardiolipin synthase (EC 2.7.8.-), encoded by AC1_RS06880 or AC1_RS06175 or AC1_RS15180 or AC1_RS02535.
- 2 Phosphatidylglycerol (dihexadecanoyl, n-C16:0) <-> cardiolipin (tetrahexadecanoyl, n-C16:0) + Glycerol in the cytosol. palmitoyl-cardiolipin synthase (EC 2.7.8.-), encoded by AC1_RS15180 or AC1_RS06880 or AC1_RS06175 or AC1_RS02535.
- 2 Phosphatidylglycerol (12-methyl-tetradecanoyl, anteiso-C15) <-> cardiolipin (12-methyl-tetradecanoyl, anteiso-C15) + Glycerol in the cytosol. anteisopentadecanoyl-cardiolipin synthase (EC 2.7.8.-), encoded by AC1_RS02535 or AC1_RS15180 or AC1_RS06175 or AC1_RS06880.
- 2 Phosphatidylglycerol (14-methyl-hexadecanoyl, anteiso-C17) <-> cardiolipin (14-methyl-hexadecanoyl, anteiso-C17) + Glycerol in the cytosol. anteisoheptadecanoyl-cardiolipin synthase (EC 2.7.8.-), encoded by AC1_RS15180 or AC1_RS06175 or AC1_RS06880 or AC1_RS02535.
- 2 Phosphatidylglycerol (12-methyltridecanoyl, iso-C14) <-> cardiolipin (12-methyl-tridecanoyl, iso-C14) + Glycerol in the cytosol. isotetradecanoyl-cardiolipin synthase (EC 2.7.8.-), encoded by AC1_RS02535 or AC1_RS06880 or AC1_RS06175 or AC1_RS15180.
- 2 Phosphatidylglycerol (13-methyltetradecanoyl, iso-C15) <-> cardiolipin (13-methyl-tetradecanoyl, iso-C15) + Glycerol in the cytosol. isopentadecanoyl-cardiolipin synthase (EC 2.7.8.-), encoded by AC1_RS15180 or AC1_RS06175 or AC1_RS06880 or AC1_RS02535.
- 2 Phosphatidylglycerol (14-methylpentadecanoyl, iso-C16) <-> cardiolipin (14-methyl-pentadecanoyl, iso-C16) + Glycerol in the cytosol. isohexadecanoyl-cardiolipin synthase (EC 2.7.8.-), encoded by AC1_RS06880 or AC1_RS06175 or AC1_RS15180 or AC1_RS02535.
- 2 Phosphatidylglycerol (15-methyl-hexadecanoyl, iso-C17) <-> cardiolipin (15-methyl-hexadecanoyl, iso-C17) + Glycerol in the cytosol. isoheptadecanoyl-cardiolipin synthase (EC 2.7.8.-), encoded by AC1_RS02535 or AC1_RS15180 or AC1_RS06175 or AC1_RS06880.
- Glycerol + Nicotinamide adenine dinucleotide -> glycerone + proton + Nicotinamide adenine dinucleotide - reduced in the cytosol. Glycerol dehydrogenase (EC 1.1.1.6), encoded by (AC1_RS14360 or I6G60_RS00990) or (AC1_RS14360 or I6G60_RS00990).
- ATP + glycerone -> ADP + Dihydroxyacetone phosphate + proton in the cytosol. dihydroxyacetone kinase (EC 2.7.1.29), encoded by WP_003460492.1 or AC1_RS16185 or WP_003458541.1 or AC1_RS10495.
- Dihydroxyacetone phosphate + Water -> glycerone + hydrogenphosphate in the cytosol. Alkaline Phosphatase (EC 3.1.3.1), encoded by WP_042265970.1 or I6G60_RS07290 or WP_003457247.1 or WP_003457095.1 or WP_011590862.1 or I6G60_RS14100.
- Glycerol 3-phosphate + Nicotinamide adenine dinucleotide <-> Dihydroxyacetone phosphate + proton + Nicotinamide adenine dinucleotide - reduced in the cytosol. Glycerol-3-Phosphate Dehydrogenase (NAD) (EC 1.1.1.94), encoded by AC1_RS09985 or AC1_RS09985.
- ATP + Glycerol -> ADP + Glycerol 3-phosphate + proton in the cytosol. Glycerol Kinase (EC 2.7.1.30), encoded by glpK or AC1_RS05770.
- Dodecanoyl-ACP (n-C12:0ACP) + Glycerol 3-phosphate -> 1-acyl-sn-glycerol 3-phosphate(2-) + acyl carrier protein in the cytosol. glycerol-3-phosphate acyltransferase (C12:0) (EC 2.3.1.15), encoded by AC1_RS10150 and unknown gene.
- 1-acyl-sn-glycerol 3-phosphate(2-) + Dodecanoyl-ACP (n-C12:0ACP) -> acyl carrier protein + 1,2-didodecanoyl-sn-glycerol 3-phosphate in the cytosol. 1-tetradecanoyl-sn-glycerol 3-phosphate O-acyltransferase (n-C12:0) (EC 2.3.1.51), encoded by AC1_RS06820.
- CTP + proton + 1,2-didodecanoyl-sn-glycerol 3-phosphate -> CDP-1,2-didodecanoylglycerol + Diphosphate in the cytosol. CDP-diacylglycerol synthetase (n-C12:0) (EC 2.7.7.41), encoded by I6G60_RS06865 or AC1_RS13740.
- CDP-1,2-didodecanoylglycerol + Glycerol 3-phosphate -> CMP + proton + Phosphatidylglycerophosphate (didodecanoyl, n-C12:0) in the cytosol. Phosphatidylglycerol synthase (n-C12:0) (EC 2.7.8.5), encoded by WP_003459792.1 or AC1_RS08390 or AC1_RS13845.
- CDP-1,2-didodecanoylglycerol + L-serine -> CMP + proton + phosphatidylserine (didodecanoyl, n-C12:0) in the cytosol. Phosphatidylserine syntase (n-C12:0) (EC 2.7.8.8), encoded by AC1_RS16540 or pssA.
- 1-acyl-sn-glycerol 3-phosphate(2-) + Water -> laurate + Glycerol 3-phosphate + proton in the cytosol. Lysophospholipase L1 (2-acylglycerophosphotidate, n-C12:0) (EC 3.1.1.5), encoded by (WP_003456141.1 or AC1_RS00490) or AC1_RS04595.
- Glycerol 3-phosphate + Myristoyl-ACP (n-C14:0ACP) -> 1-tetradecanoyl-sn-glycerol 3-phosphate + acyl carrier protein in the cytosol. glycerol-3-phosphate acyltransferase (C14:0) (EC 2.3.1.15), encoded by AC1_RS10150 and unknown gene.
- 1-tetradecanoyl-sn-glycerol 3-phosphate + Myristoyl-ACP (n-C14:0ACP) -> acyl carrier protein + 1,2-ditetradecanoyl-sn-glycerol 3-phosphate in the cytosol. 1-tetradecanoyl-sn-glycerol 3-phosphate O-acyltransferase (n-C14:0) (EC 2.3.1.51), encoded by AC1_RS06820.
- 1-tetradecanoyl-sn-glycerol 3-phosphate + Water -> Glycerol 3-phosphate + proton + tetradecanoate (n-C14:0) in the cytosol. Lysophospholipase L1 (2-acylglycerophosphotidate, n-C14:0) (EC 3.1.1.5), encoded by (WP_003456141.1 or AC1_RS00490) or AC1_RS04595.
- Glycerol 3-phosphate + cis-tetradec-7-enoyl-[acyl-carrier protein] (n-C14:1) -> 1-tetradec-7-enoyl-sn-glycerol 3-phosphate + acyl carrier protein in the cytosol. glycerol-3-phosphate acyltransferase (C14:1) (EC 2.3.1.15), encoded by AC1_RS10150 and unknown gene.
- 1-tetradec-7-enoyl-sn-glycerol 3-phosphate + cis-tetradec-7-enoyl-[acyl-carrier protein] (n-C14:1) -> acyl carrier protein + 1,2-ditetradec-7-enoyl-sn-glycerol 3-phosphate in the cytosol. 1-tetradec-7-enoyl-sn-glycerol 3-phosphate O-acyltransferase (n-C14:1) (EC 2.3.1.51), encoded by AC1_RS06820.
- CTP + proton + 1,2-ditetradec-7-enoyl-sn-glycerol 3-phosphate -> CDP-1,2-ditetradec-7-enoylglycerol + Diphosphate in the cytosol. CDP-diacylglycerol synthetase (n-C14:1) (EC 2.7.7.41), encoded by AC1_RS13740 or I6G60_RS06865.
- CDP-1,2-ditetradec-7-enoylglycerol + Glycerol 3-phosphate -> CMP + proton + Phosphatidylglycerophosphate (ditetradec-7-enoyl, n-C14:1) in the cytosol. Phosphatidylglycerol synthase (n-C14:1) (EC 2.7.8.5), encoded by AC1_RS13845 or WP_003459792.1 or AC1_RS08390.
- CDP-1,2-ditetradec-7-enoylglycerol + L-serine -> CMP + proton + phosphatidylserine (ditetradec-7-enoyl, n-C14:1) in the cytosol. Phosphatidylserine syntase (n-C14:1) (EC 2.7.8.8), encoded by pssA or AC1_RS16540.
- 1-tetradec-7-enoyl-sn-glycerol 3-phosphate + Water -> Glycerol 3-phosphate + proton + tetradecenoate (n-C14:1) in the cytosol. Lysophospholipase L1 (2-acylglycerophosphotidate, n-C14:1) (EC 3.1.1.5), encoded by (AC1_RS00490 or WP_003456141.1) or AC1_RS04595.
- Glycerol 3-phosphate + Palmitoyl-ACP (n-C16:0ACP) -> 1-hexadecanoyl-sn-glycerol 3-phosphate + acyl carrier protein in the cytosol. glycerol-3-phosphate acyltransferase (C16:0) (EC 2.3.1.15), encoded by unknown gene and AC1_RS10150.
- 1-hexadecanoyl-sn-glycerol 3-phosphate + Palmitoyl-CoA (n-C16:0CoA) -> Coenzyme A + 1,2-dihexadecanoyl-sn-glycerol 3-phosphate in the cytosol. palmitoyl-1-acylglycerol-3-phosphate O-acyltransferase (EC 2.3.1.51), encoded by AC1_RS06820.
- CTP + proton + 1,2-dihexadecanoyl-sn-glycerol 3-phosphate -> CDP-1,2-dihexadecanoylglycerol + Diphosphate in the cytosol. CDP-diacylglycerol synthetase (n-C16:0) (EC 2.7.7.41), encoded by I6G60_RS06865 or AC1_RS13740.
- CDP-1,2-dihexadecanoylglycerol + Glycerol 3-phosphate -> CMP + proton + Phosphatidylglycerophosphate (dihexadecanoyl, n-C16:0) in the cytosol. Phosphatidylglycerol synthase (n-C16:0) (EC 2.7.8.5), encoded by AC1_RS13845 or AC1_RS08390 or WP_003459792.1.
- CDP-1,2-dihexadecanoylglycerol + L-serine -> CMP + proton + phosphatidylserine (dihexadecanoyl, n-C16:0) in the cytosol. Phosphatidylserine syntase (n-C16:0) (EC 2.7.8.8), encoded by AC1_RS16540 or pssA.
- 1-hexadecanoyl-sn-glycerol 3-phosphate + Palmitoyl-ACP (n-C16:0ACP) -> acyl carrier protein + 1,2-dihexadecanoyl-sn-glycerol 3-phosphate in the cytosol. 1-hexadecanoyl-sn-glycerol 3-phosphate O-acyltransferase (n-C16:0) (EC 2.3.1.51), encoded by AC1_RS06820.
- 1-hexadecanoyl-sn-glycerol 3-phosphate + Water -> Glycerol 3-phosphate + proton + Hexadecanoate (n-C16:0) in the cytosol. Lysophospholipase L1 (2-acylglycerophosphotidate, n-C16:0) (EC 3.1.1.5), encoded by (AC1_RS00490 or WP_003456141.1) or AC1_RS04595.
- Glycerol 3-phosphate + cis-hexadec-9-enoyl-[acyl-carrier protein] (n-C16:1) -> 1-hexadec-9-enoyl-sn-glycerol 3-phosphate + acyl carrier protein in the cytosol. glycerol-3-phosphate acyltransferase (C16:1) (EC 2.3.1.15), encoded by unknown gene and AC1_RS10150.
- 1-hexadec-9-enoyl-sn-glycerol 3-phosphate + cis-hexadec-9-enoyl-[acyl-carrier protein] (n-C16:1) -> acyl carrier protein + 1,2-dihexadec-9-enoyl-sn-glycerol 3-phosphate in the cytosol. 1-hexadec-7-enoyl-sn-glycerol 3-phosphate O-acyltransferase (n-C16:1) (EC 2.3.1.51), encoded by AC1_RS06820.
- CTP + proton + 1,2-dihexadec-9-enoyl-sn-glycerol 3-phosphate -> CDP-1,2-dihexadec-9-enoylglycerol + Diphosphate in the cytosol. CDP-diacylglycerol synthetase (n-C16:1) (EC 2.7.7.41), encoded by I6G60_RS06865 or AC1_RS13740.
- CDP-1,2-dihexadec-9-enoylglycerol + Glycerol 3-phosphate -> CMP + proton + Phosphatidylglycerophosphate (dihexadec-9-enoyl, n-C16:1) in the cytosol. Phosphatidylglycerol synthase (n-C16:1) (EC 2.7.8.5), encoded by WP_003459792.1 or AC1_RS08390 or AC1_RS13845.
- CDP-1,2-dihexadec-9-enoylglycerol + L-serine -> CMP + proton + phosphatidylserine (dihexadec-9-enoyl, n-C16:1) in the cytosol. Phosphatidylserine syntase (n-C16:1) (EC 2.7.8.8), encoded by AC1_RS16540 or pssA.
- 1-hexadec-9-enoyl-sn-glycerol 3-phosphate + Water -> Glycerol 3-phosphate + proton + Hexadecenoate (n-C16:1) in the cytosol. Lysophospholipase L1 (2-acylglycerophosphotidate, n-C16:1) (EC 3.1.1.5), encoded by (WP_003456141.1 or AC1_RS00490) or AC1_RS04595.
- Glycerol 3-phosphate + Octadecanoyl-ACP (n-C18:0ACP) -> 1-octadecanoyl-sn-glycerol 3-phosphate + acyl carrier protein in the cytosol. glycerol-3-phosphate acyltransferase (C18:0) (EC 2.3.1.15), encoded by unknown gene and AC1_RS10150.
- 1-octadecanoyl-sn-glycerol 3-phosphate + Octadecanoyl-ACP (n-C18:0ACP) -> acyl carrier protein + 1,2-dioctadecanoyl-sn-glycerol 3-phosphate in the cytosol. 1-octadecanoyl-sn-glycerol 3-phosphate O-acyltransferase (n-C18:0) (EC 2.3.1.51), encoded by AC1_RS06820.
- 1-octadecanoyl-sn-glycerol 3-phosphate + Water -> Glycerol 3-phosphate + proton + octadecanoate (n-C18:0) in the cytosol. Lysophospholipase L1 (2-acylglycerophosphotidate, n-C18:0) (EC 3.1.1.5), encoded by (WP_003456141.1 or AC1_RS00490) or AC1_RS04595.
- Glycerol 3-phosphate + cis-octadec-11-enoyl-[acyl-carrier protein] (n-C18:1) -> 1-octadec-11-enoyl-sn-glycerol 3-phosphate + acyl carrier protein in the cytosol. glycerol-3-phosphate acyltransferase (C18:1) (EC 2.3.1.15), encoded by unknown gene and AC1_RS10150.
- 1-octadec-11-enoyl-sn-glycerol 3-phosphate + cis-octadec-11-enoyl-[acyl-carrier protein] (n-C18:1) -> acyl carrier protein + 1,2-dioctadec-11-enoyl-sn-glycerol 3-phosphate in the cytosol. 1-octadec-7-enoyl-sn-glycerol 3-phosphate O-acyltransferase (n-C18:1) (EC 2.3.1.51), encoded by AC1_RS06820.
- CTP + proton + 1,2-dioctadec-11-enoyl-sn-glycerol 3-phosphate -> CDP-1,2-dioctadec-11-enoylglycerol + Diphosphate in the cytosol. CDP-diacylglycerol synthetase (n-C18:1) (EC 2.7.7.41), encoded by I6G60_RS06865 or AC1_RS13740.
- CDP-1,2-dioctadec-11-enoylglycerol + Glycerol 3-phosphate -> CMP + proton + Phosphatidylglycerophosphate (dioctadec-11-enoyl, n-C18:1) in the cytosol. Phosphatidylglycerol synthase (n-C18:1) (EC 2.7.8.5), encoded by AC1_RS13845 or WP_003459792.1 or AC1_RS08390.
- CDP-1,2-dioctadec-11-enoylglycerol + L-serine -> CMP + proton + phosphatidylserine (dioctadec-11-enoyl, n-C18:1) in the cytosol. Phosphatidylserine syntase (n-C18:1) (EC 2.7.8.8), encoded by AC1_RS16540 or pssA.
- 1-octadec-11-enoyl-sn-glycerol 3-phosphate + Water -> Glycerol 3-phosphate + proton + octadecenoate (n-C18:1) in the cytosol. Lysophospholipase L1 (2-acylglycerophosphotidate, n-C18:1) (EC 3.1.1.5), encoded by (AC1_RS00490 or WP_003456141.1) or AC1_RS04595.
- fa4coa,Anteiso-C15:0 CoA Anteisopentadecanoyl-CoA + Glycerol 3-phosphate + proton -> 1-anteisopentadecanoyl-sn-glycerol 3-phosphate (12-methyl-tetradecanoyl, anteiso-C15) + Coenzyme A in the cytosol. anteisopentadecanoyl-glycerol-3-phosphate O-acyltransferase (EC 2.3.1.15), encoded by unknown gene and AC1_RS10150.
- 1-anteisopentadecanoyl-sn-glycerol 3-phosphate (12-methyl-tetradecanoyl, anteiso-C15) + fa4coa,Anteiso-C15:0 CoA Anteisopentadecanoyl-CoA -> Coenzyme A + proton + 1,2-dianteisopentadecanoyl-sn-glycerol 3-phosphate (12-methyl-tetradecanoyl, anteiso-C15) in the cytosol. anteisopentadecanoyl-1-acylglycerol-3-phosphate O-acyltransferase (EC 2.3.1.51), encoded by AC1_RS06820.
- CTP + proton + 1,2-dianteisopentadecanoyl-sn-glycerol 3-phosphate (12-methyl-tetradecanoyl, anteiso-C15) -> CDP-1,2-dianteisopentadecanoylglycerol (12-methyl-tetradecanoyl, anteiso-C15) + Diphosphate in the cytosol. anteisopentadecanoyl-phosphatidate cytidylyltransferase (EC 2.7.7.41), encoded by I6G60_RS06865 or AC1_RS13740.
- CDP-1,2-dianteisopentadecanoylglycerol (12-methyl-tetradecanoyl, anteiso-C15) + Glycerol 3-phosphate -> CMP + proton + Phosphatidylglycerophosphate (12-methyl-tetradecanoyl, anteiso-C15) in the cytosol. anteisopentadecanoyl-CDPdiacylglycerolsn-glycerol-3-phosphate 3-phosphatidyltransferase (EC 2.7.8.5), encoded by AC1_RS13845 or AC1_RS08390 or WP_003459792.1.
- CDP-1,2-dianteisopentadecanoylglycerol (12-methyl-tetradecanoyl, anteiso-C15) + L-serine -> CMP + proton + Phosphatidylserine (12-methyl-tetradecanoyl, anteiso-C15) in the cytosol. anteisopentadecanoyl-CDPdiacylglycerol-serine O-phosphatidyltransferase (EC 2.7.8.8), encoded by AC1_RS16540 or pssA.
- fa12coa,Anteiso-C17:0 CoA Anteisoheptadecanoyl-CoA + Glycerol 3-phosphate -> 1-anteisoheptadecanoyl-sn-glycerol 3-phosphate (14-methyl-hexadecanoyl, anteiso-C17) + Coenzyme A in the cytosol. anteisoheptadecanoyl-glycerol-3-phosphate O-acyltransferase (EC 2.3.1.15), encoded by AC1_RS10150 and unknown gene.
- 1-anteisoheptadecanoyl-sn-glycerol 3-phosphate (14-methyl-hexadecanoyl, anteiso-C17) + fa12coa,Anteiso-C17:0 CoA Anteisoheptadecanoyl-CoA -> Coenzyme A + 1,2-dianteisoheptadecanoyl-sn-glycerol 3-phosphate (14-methyl-hexadecanoyl, anteiso-C17) in the cytosol. anteisoheptadecanoyl-1-acylglycerol-3-phosphate O-acyltransferase (EC 2.3.1.51), encoded by AC1_RS06820.
- CTP + proton + 1,2-dianteisoheptadecanoyl-sn-glycerol 3-phosphate (14-methyl-hexadecanoyl, anteiso-C17) -> CDP-1,2-dianteisoheptadecanoylglycerol (14-methyl-hexadecanoyl, anteiso-C17) + Diphosphate in the cytosol. anteisoheptadecanoyl-phosphatidate cytidylyltransferase (EC 2.7.7.41), encoded by I6G60_RS06865 or AC1_RS13740.
- CDP-1,2-dianteisoheptadecanoylglycerol (14-methyl-hexadecanoyl, anteiso-C17) + Glycerol 3-phosphate -> CMP + proton + Phosphatidylglycerophosphate (14-methyl-hexadecanoyl, anteiso-C17) in the cytosol. anteisoheptadecanoyl-CDPdiacylglycerolsn-glycerol-3-phosphate 3-phosphatidyltransferase (EC 2.7.8.5), encoded by AC1_RS13845 or WP_003459792.1 or AC1_RS08390.
- Water + Phosphatidylglycerophosphate (14-methyl-hexadecanoyl, anteiso-C17) -> Phosphatidylglycerol (14-methyl-hexadecanoyl, anteiso-C17) + hydrogenphosphate in the cytosol. anteisoheptadecanoyl-Phosphatidylglycerophosphate phosphohydrolase (EC 3.1.3.27), no gene assigned.
- CDP-1,2-dianteisoheptadecanoylglycerol (14-methyl-hexadecanoyl, anteiso-C17) + L-serine -> CMP + proton + Phosphatidylserine (14-methyl-hexadecanoyl, anteiso-C17) in the cytosol. anteisoheptadecanoyl-CDPdiacylglycerol-serine O-phosphatidyltransferase (EC 2.7.8.8), encoded by pssA or AC1_RS16540.
- proton + Phosphatidylserine (14-methyl-hexadecanoyl, anteiso-C17) -> Carbon dioxide + Phosphatidylethanolamine (14-methyl-hexadecanoyl, anteiso-C17) in the cytosol. anteisoheptadecanoyl-phosphatidylserine decarboxylase (EC 4.1.1.65), no gene assigned.
- Glycerol 3-phosphate + proton + fa1coa,Iso-C14:0 CoA Isotetradecanoyl-CoA -> 1-isotetradecanoyl-sn-glycerol 3-phosphate (12-methyl-tridecanoyl, iso-C14) + Coenzyme A in the cytosol. isotetradecanoyl-glycerol-3-phosphate O-acyltransferase (EC 2.3.1.15), encoded by unknown gene and AC1_RS10150.
- 1-isotetradecanoyl-sn-glycerol 3-phosphate (12-methyl-tridecanoyl, iso-C14) + fa1coa,Iso-C14:0 CoA Isotetradecanoyl-CoA -> Coenzyme A + proton + 1,2-diisotetradecanoyl-sn-glycerol 3-phosphate (12-methyl-tridecanoyl, iso-C14) in the cytosol. isotetradecanoyl-1-acylglycerol-3-phosphate O-acyltransferase (EC 2.3.1.51), encoded by AC1_RS06820.
- CTP + proton + 1,2-diisotetradecanoyl-sn-glycerol 3-phosphate (12-methyl-tridecanoyl, iso-C14) -> CDP-1,2-diisotetradecanoylglycerol (12-methyl-tridecanoyl, iso-C14) + Diphosphate in the cytosol. isotetradecanoyl-phosphatidate cytidylyltransferase (EC 2.7.7.41), encoded by I6G60_RS06865 or AC1_RS13740.
- CDP-1,2-diisotetradecanoylglycerol (12-methyl-tridecanoyl, iso-C14) + Glycerol 3-phosphate -> CMP + proton + Phosphatidylglycerophosphate (12-methyltridecanoyl, iso-C14) in the cytosol. isotetradecanoyl-CDPdiacylglycerolsn-glycerol-3-phosphate 3-phosphatidyltransferase (EC 2.7.8.5), encoded by WP_003459792.1 or AC1_RS08390 or AC1_RS13845.

Subsystem: Glycerophospholipid metabolism